RAW264_7 copy (mabouelkheirdepauw/testxml): Histidine Metabolism
Organism: Mus musculus
4 reactions and 3 genes.

reaction | equation | compartment | EC | gene rule | PMID
HISD | L-Histidine -> Ammonium + Urocanate | cytoplasm | - | Hal | -
Urocanase | H2O + Urocanate -> 4-Imidazolone-5-propanoate | cytoplasm | 4.2.1.49 | Uroc1 | -
Imidazolonepropionase | 4-Imidazolone-5-propanoate + H2O -> N-Formimidoyl-L-glutamate + H+ | cytoplasm | 3.5.2, 3.5.2.7 | - | -
Formimidoyltransferase cyclodeaminase | N-Formimidoyl-L-glutamate + H+ + 5;6;7;8-Tetrahydrofolate -> 5-Formiminotetrahydrofolate + L-Glutamate | cytoplasm | 2.1.2.5, 4.3.1.4 | (Ftcd) or (Ftcd) | -

Genes: Ftcd, Hal, Uroc1